genome2 (anttonalberdi/metadeep), a genome-scale metabolic model of an organism or community that the file does not name: subsystems with one or two reactions (part 2 of 2)
The model file names no subsystems; reactions are grouped by the subsystem or pathway that their identifiers have in BiGG, VMH, KEGG or MetaCyc, so a group may be only a fragment of its pathway.

1. D-sedoheptulose 7-phosphate isomerase
   D-sedoheptulose 7-phosphate <-> D-glycero-D-manno-heptose 7-phosphate  (cytosol)
   Genes: NODE_65_length_136160_cov_47.507241_32
Subsystem: GDP-D-glycero-alpha-D-manno-heptose biosynthesis

1. Dodecanoyl-[acyl-carrier-protein] hydrolase
   a dodecanoyl-[acp] + H2O -> a soluble [acyl-carrier protein] + laurate + H+  (cytosol)
   Genes: NODE_441_length_52199_cov_46.335341_36
Subsystem: superpathway of fatty acid biosynthesis II (plant)

1. ribonuclease
   a tRNA precursor with a 5' extension + H2O -> an uncharged tRNA + a tRNA fragment  (cytosol)
   Genes: NODE_1271_length_27083_cov_57.809050_13
2. ribonuclease
   a tRNA precursor with a 5' extension and a short 3' extension + H2O -> a tRNA precursor with a short 3' extension + a tRNA fragment  (cytosol)
   Genes: NODE_1271_length_27083_cov_57.809050_13
Subsystem: tRNA processing

1. selenide, water dikinase
   H2O + selenide + ATP -> selenophosphate + phosphate + AMP  (cytosol)
   Genes: NODE_65_length_136160_cov_47.507241_2
2. L-serine:tRNASec ligase (AMP-forming)
   a tRNAsec + L-serine + ATP -> an L-seryl-[tRNAsec] + diphosphate + AMP  (cytosol)
   Genes: NODE_271_length_69545_cov_38.920996_40
Subsystem: L-selenocysteine biosynthesis II (archaea and eukaryotes)

1. L-asparaginase
   L-asparagine + H2O -> L-aspartate + ammonium  (cytosol)
   Genes: NODE_93_length_115124_cov_39.524972_11
Subsystem: L-asparagine degradation I

1. β-ureidopropionase
   3-ureidopropanoate + H2O + 2 H+ <-> β-alanine + ammonium + CO2  (cytosol)
   Genes: (NODE_71_length_132419_cov_44.199775_28) or (NODE_65_length_136160_cov_47.507241_116)
Subsystem: uracil degradation I (reductive)

1. pyruvate, phosphate dikinase
   pyruvate + phosphate + ATP <-> H+ + phosphoenolpyruvate + AMP + diphosphate  (cytosol)
   Genes: NODE_338_length_61472_cov_45.197095_17
Subsystem: C4 photosynthetic carbon assimilation cycle, NADP-ME type

1. β-ureidopropionase
   3-(carbamoylamino)-2-methylpropanoate + H2O + 2 H+ <-> (R)-3-amino-2-methylpropanoate + ammonium + CO2  (cytosol)
   Genes: (NODE_71_length_132419_cov_44.199775_28) or (NODE_65_length_136160_cov_47.507241_116)
Subsystem: thymine degradation

1. CMP kinase
   ATP + CMP <-> ADP + CDP  (cytosol)
   Genes: (NODE_2209_length_17920_cov_42.317324_15) or (NODE_83_length_119917_cov_41.006516_49)
Subsystem: superpathway of pyrimidine ribonucleosides salvage

1. dCMP kinase
   ATP + dCMP -> ADP + dCDP  (cytosol)
   Genes: (NODE_2209_length_17920_cov_42.317324_15) or (NODE_83_length_119917_cov_41.006516_49)
Subsystem: pyrimidine deoxyribonucleotide phosphorylation

1. fructokinase
   β-D-fructofuranose + ATP <-> H+ + β-D-fructofuranose 6-phosphate + ADP  (cytosol)
   Genes: NODE_42_length_169052_cov_52.594993_82
Subsystem: heterolactic fermentation

1. glutamate dehydrogenase
   L-glutamate + H2O + NADP+ <-> ammonium + 2-oxoglutarate + NADPH + H+  (cytosol)
   Genes: (NODE_92_length_115583_cov_42.311647_1) or (NODE_338_length_61472_cov_45.197095_1)
Subsystem: L-glutamate biosynthesis III

1. fructoselysine 6-kinase
   ATP + N6-(1-deoxy-D-fructos-1-yl)-L-lysine <-> ADP + N6-(1-deoxy-6-O-phospho-D-fructos-1-yl)-L-lysine + H+  (cytosol)
   Genes: NODE_65_length_136160_cov_47.507241_105
Subsystem: fructoselysine and psicoselysine degradation

1. FMN reductase
   FMNH2 + NADP+ <-> FMN + NADPH + 2 H+  (cytosol)
   Genes: NODE_271_length_69545_cov_38.920996_61
Subsystem: two-component alkanesulfonate monooxygenase

1. phosphate acetyltransferase
   phosphate + acetyl-CoA <-> acetyl phosphate + CoA  (cytosol)
   Genes: NODE_2199_length_18010_cov_45.176664_8
2. acetate kinase
   ATP + acetate <-> ADP + acetyl phosphate  (cytosol)
   Genes: NODE_2199_length_18010_cov_45.176664_7
Subsystem: superpathway of acetate utilization and formation

1. propionate kinase
   propanoate + ATP <-> propanoyl phosphate + ADP  (cytosol)
   Genes: NODE_2199_length_18010_cov_45.176664_7
Subsystem: L-threonine degradation I

1. threonine deaminase
   L-threonine -> 2-oxobutanoate + ammonium  (cytosol)
   Genes: (NODE_2199_length_18010_cov_45.176664_17) or (NODE_68_length_134166_cov_40.564033_49)
Subsystem: L-threonine degradation V

1. heptaprenyl diphosphate synthase
   (2E,6E)-farnesyl diphosphate + 4 3-methylbut-3-en-1-yl diphosphate <-> all-trans-heptaprenyl diphosphate + 4 diphosphate  (cytosol)
   Genes: NODE_92_length_115583_cov_42.311647_79
Subsystem: heptaprenyl diphosphate biosynthesis

1. transport of arsenate
   arsenate [extracellular] + ATP [cytosol] + H2O [cytosol] -> arsenate [cytosol] + ADP [cytosol] + phosphate [cytosol] + H+ [cytosol]
   Genes: NODE_645_length_42063_cov_43.033613_26
Subsystem: arsenate detoxification I

1. (R)-Glycerate:NAD+ oxidoreductase
   D-glycerate + NAD+ <-> (2R)-tartronate semialdehyde + NADH + H+  (cytosol)
Subsystem: superpathway of glycol metabolism and degradation

1. peptidoglycan glycosyltransferase
   a nascent peptidoglycan with (L-alanyl-γ-D-glutamyl-meso-2,6-diaminopimeloyl-D-alanyl-D-alanine) pentapeptide + Und-PP-[β-D-GlcNAc-(1→4)]-MurNAc-L-Ala-γ-D-Glu-meso-DAP-D-Ala-D-Ala -> a nascent peptidoglycan with (L-alanyl-γ-D-glutamyl-meso-2,6-diaminopimeloyl-D-alanyl-D-alanine) pentapeptide + di-trans,octa-cis-undecaprenyl diphosphate  (cytosol)
   Genes: (NODE_46_length_160920_cov_43.509924_109) or (NODE_42_length_169052_cov_52.594993_70)
Subsystem: peptidoglycan maturation (meso-diaminopimelate containing)

1. undecaprenyl-phosphate galactose phosphotransferase
   UDP-α-D-galactose + di-trans,octa-cis-undecaprenyl phosphate -> α-D-Gal-PP-Und + UMP  (cytosol)
   Genes: NODE_645_length_42063_cov_43.033613_21
Subsystem: succinoglycan biosynthesis

1. D-3-phosphoglycerate dehydrogenase
   3-phospho-D-glycerate + NAD+ <-> H+ + 3-phosphooxypyruvate + NADH  (cytosol)
   Genes: (NODE_92_length_115583_cov_42.311647_2) or (NODE_206_length_80577_cov_41.410112_71)
Subsystem: L-cysteine biosynthesis IX (Trichomonas vaginalis)

1. L-tartrate dehydrogenase
   NAD+ + L-tartrate <-> H+ + NADH + (3R)-oxaloglycolate  (cytosol)
   Genes: NODE_92_length_115583_cov_42.311647_59
Subsystem: Glyoxylate and dicarboxylate metabolism

1. RXN-11350
   2 Und-PP-[β-D-GlcNAc-(1→4)]-MurNAc-L-Ala-γ-D-iGln-(6-N-β-D-Asn)-L-Lys-D-Ala-D-Ala -> H+ + a nascent peptidoglycan dimer (E. faeciums) + di-trans,octa-cis-undecaprenyl diphosphate  (cytosol)
   Genes: (NODE_46_length_160920_cov_43.509924_109) or (NODE_42_length_169052_cov_52.594993_70)
2. RXN-22557
   Und-PP-[β-D-GlcNAc-(1→4)]-MurNAc-L-Ala-γ-D-iGln-(6-N-β-D-Asn)-L-Lys-D-Ala-D-Ala + a nascent peptidoglycan (E. faeciums) -> a nascent peptidoglycan (E. faeciums) + di-trans,octa-cis-undecaprenyl diphosphate + H+  (cytosol)
   Genes: (NODE_46_length_160920_cov_43.509924_109) or (NODE_42_length_169052_cov_52.594993_70)
Subsystem: peptidoglycan biosynthesis IV (Enterococcus faecium)

1. hydrogenase
   NADP+ + H2 <-> NADPH + H+  (cytosol)
   Genes: (NODE_610_length_43277_cov_52.903868_17) or (NODE_610_length_43277_cov_52.903868_16)
Subsystem: hydrogen oxidation III (anaerobic, NADP)

1. NADH:ubiquinone oxidoreductase (H+-transporting)
   5 H+ [cytosol] + NADH [cytosol] + a ubiquinone [cytosol] <-> 4 H+ [extracellular] + NAD+ [cytosol] + a ubiquinol [cytosol]
   Genes: (NODE_610_length_43277_cov_52.903868_15) or (NODE_610_length_43277_cov_52.903868_17) or (NODE_610_length_43277_cov_52.903868_16) or (NODE_65_length_136160_cov_47.507241_68)
Subsystem: aerobic respiration I (cytochrome c)

1. D-malate dehydrogenase (decarboxylating)
   (R)-malate + NAD+ <-> pyruvate + NADH + CO2  (cytosol)
   Genes: NODE_92_length_115583_cov_42.311647_59
Subsystem: D-malate degradation

1. glycerophosphorylethanolamine phosphodiesterase
   sn-glycero-3-phosphoethanolamine + H2O -> sn-glycerol 3-phosphate + ethanolamine + H+  (cytosol)
   Genes: NODE_169_length_88322_cov_50.502407_59
Subsystem: phospholipid remodeling (phosphatidylethanolamine, yeast)

1. lactoylglutathione lyase
   (R)-S-lactoylglutathione <-> methylglyoxal + glutathione  (cytosol)
   Genes: (NODE_91_length_116321_cov_56.815148_90) or (NODE_42_length_169052_cov_52.594993_62)
Subsystem: superpathway of methylglyoxal degradation

1. sn-glycero-3-phospho-N-(arachidonoyl)ethanolamine phosphodiesterase
   sn-glycero-3-phospho-N-(arachidonoyl)ethanolamine + H2O -> anandamide + sn-glycerol 3-phosphate + H+  (cytosol)
   Genes: NODE_169_length_88322_cov_50.502407_59
Subsystem: anandamide biosynthesis I

1. 2-chloroacrylate reductase
   (S)-2-chloropropanoate + H2O -> (R)-lactate + chloride + H+  (cytosol)
   Genes: NODE_42_length_169052_cov_52.594993_60
Subsystem: 2-chloroacrylate degradation I

1. RXN-15581
   D-serine -> 2-aminoprop-2-enoate + H2O  (cytosol)
Subsystem: D-serine metabolism

1. LTD4 dipeptidase
   leukotriene D4 + H2O -> glycine + leukotriene E4  (cytosol)
   Genes: (NODE_91_length_116321_cov_56.815148_93) or (NODE_92_length_115583_cov_42.311647_56)
Subsystem: leukotriene biosynthesis

1. acid phosphatase
   thiamine phosphate + H2O -> thiamine + phosphate  (cytosol)
   Genes: NODE_271_length_69545_cov_38.920996_43
Subsystem: thiamine diphosphate biosynthesis III (Staphylococcus)

1. 3-benzyl-3,6 -bis(cysteinylglycine)-6-(hydroxymethyl)-diketopiperazine dipeptidase
   3-benzyl-3,6 -bis(cysteinylglycine)- 6-(hydroxymethyl)-diketopiperazine + 2 H2O <-> 3-benzyl-3,6 -bis(cysteinyl)- 6-(hydroxymethyl)-diketopiperazine + 2 glycine  (cytosol)
   Genes: (NODE_91_length_116321_cov_56.815148_93) or (NODE_92_length_115583_cov_42.311647_56)
Subsystem: gliotoxin biosynthesis

1. 4-α-glucosyltransferase
   a maltodextrin + D-glucopyranose <-> a maltodextrin + maltose  (cytosol)
   Genes: NODE_42_length_169052_cov_52.594993_59
Subsystem: starch degradation V

1. glycerophosphoryl diester phosphodiesterase
   an sn-glycerol 3-phosphate + H2O -> an alcohol + sn-glycerol 3-phosphate + H+  (cytosol)
   Genes: NODE_169_length_88322_cov_50.502407_59
Subsystem: glycerophosphodiester degradation

1. β-maltose 4-α-glucanotransferase
   a plant soluble heteroglycan + D-glucopyranose <-> a plant soluble heteroglycan + maltose  (cytosol)
   Genes: NODE_42_length_169052_cov_52.594993_59
Subsystem: sucrose biosynthesis II

1. thiamine pyrophosphokinase
   thiamine + ATP <-> H+ + thiamine diphosphate + AMP  (cytosol)
   Genes: NODE_271_length_69545_cov_38.920996_41
Subsystem: thiamine salvage III

1. adenine phosphoribosyltransferase
   adenine + 5-phospho-α-D-ribose 1-diphosphate -> AMP + diphosphate  (cytosol)
   Genes: (NODE_92_length_115583_cov_42.311647_20) or (NODE_206_length_80577_cov_41.410112_28)
Subsystem: adenine and adenosine salvage I

1. glycogen debranching system
   an α-limit dextrin <-> a debranched α-limit dextrin  (cytosol)
   Genes: NODE_42_length_169052_cov_52.594993_59
2. 4-α-glucanotransferase
   an α-limit dextrin <-> a α-limit dextrin with short branches  (cytosol)
   Genes: NODE_42_length_169052_cov_52.594993_59
Subsystem: glycogen degradation II

1. cysteine desulfurase
   L-cysteine + an unsulfurated -> L-alanine + a sulfurated  (cytosol)
   Genes: (NODE_206_length_80577_cov_41.410112_23) or (NODE_206_length_80577_cov_41.410112_64)
Subsystem: L-alanine biosynthesis III

1. amylomaltase
   maltotetraose + D-glucopyranose <-> maltotriose + maltose  (cytosol)
   Genes: NODE_42_length_169052_cov_52.594993_59
Subsystem: glycogen degradation I

1. glycine decarboxylase
   glycine + a [glycine-cleavage complex H protein] N6-[(R)-lipoyl]-L-lysine + H+ <-> a [glycine-cleavage complex H protein] N6-aminomethyldihydrolipoyl-L-lysine + CO2  (cytosol)
   Genes: (NODE_54_length_149201_cov_45.837227_89) or (NODE_54_length_149201_cov_45.837227_90)
Subsystem: glycine biosynthesis II

1. 1,6-anhydro-N-acetylmuramoyl-L-alanine amidase
   GlcNAc-1,6-anhMurNAc-L-Ala-γ-D-Glu-meso-DAP-D-Ala + H2O <-> N-acetyl-β-D-glucosamine-1,6-anhydro-N-acetyl-β-D-muramate + L-alanyl-γ-D-glutamyl-meso-2,6-diaminopimeloyl-D-alanine  (cytosol)
   Genes: (NODE_338_length_61472_cov_45.197095_40) or (NODE_206_length_80577_cov_41.410112_20) or (NODE_92_length_115583_cov_42.311647_8) or (NODE_92_length_115583_cov_42.311647_57) or (NODE_169_length_88322_cov_50.502407_48) or (NODE_206_length_80577_cov_41.410112_15)
Subsystem: anhydromuropeptides recycling II

1. aldose 1-epimerase
   an [L-cysteine desulfurase]-S-sulfanyl-L-cysteine + a [TusA]-L-cysteine -> an [L-cysteine desulfurase]-L-cysteine + a [TusA sulfur-carrier protein]-S-sulfanyl-L-cysteine  (cytosol)
2. tRNA-specific 2-thiouridylase
   a uridine34 in tRNA + a [tRNA-uridine 2-sulfurtransferase]-S-sulfanyl-L-cysteine + ATP + a reduced two electron carrier -> a 2-thiouridine34 in tRNA + a [tRNA-uridine 2-sulfurtransferase]-L-cysteine + AMP + diphosphate + an oxidized electron carrier + H+  (cytosol)
   Genes: NODE_206_length_80577_cov_41.410112_21
Subsystem: tRNA-uridine 2-thiolation (bacteria)

1. formylmethanofuran dehydrogenase
   2 an oxidized ferredoxin [iron-sulfur] cluster + a formylmethanofuran + H2O <-> 2 a reduced ferredoxin [iron-sulfur] cluster + a methanofuran + CO2 + H+  (cytosol)
   Genes: NODE_54_length_149201_cov_45.837227_78
Subsystem: methanogenesis from H2 and CO2

1. cysteine:[ThiI sulfur-carrier protein]-L-cysteine sulfurtransferase desulfurase
   L-cysteine + a [ThiI sulfur-carrier protein]-L-cysteine -> L-alanine + a [ThiI sulfur-carrier protein]-S-sulfanyl-L-cysteine  (cytosol)
   Genes: (NODE_206_length_80577_cov_41.410112_23) or (NODE_206_length_80577_cov_41.410112_64)
Subsystem: thiazole component of thiamine diphosphate biosynthesis I

1. RXN-14382
   an [L-cysteine desulfurase]-S-sulfanyl-L-cysteine + a [ThiI sulfur-carrier protein]-L-cysteine <-> an [L-cysteine desulfurase]-L-cysteine + a [ThiI sulfur-carrier protein]-S-sulfanyl-L-cysteine  (cytosol)
Subsystem: thiazole biosynthesis I (facultative anaerobic bacteria)

1. RXN-22497
   2-amino-2'-deoxy-N6-[(2S)-succino]adenylate -> dZMP + fumarate  (cytosol)
   Genes: (NODE_91_length_116321_cov_56.815148_65) or (NODE_91_length_116321_cov_56.815148_66)
2. RXN-22498
   ATP + dZMP -> ADP + dZDP  (cytosol)
   Genes: (NODE_271_length_69545_cov_38.920996_19) or (NODE_242_length_74186_cov_48.684734_66)
Subsystem: dZTP biosynthesis

1. isoamylase
   a glycogen + H2O -> a maltodextrin  (cytosol)
   Genes: NODE_42_length_169052_cov_52.594993_49
Subsystem: trehalose biosynthesis V

1. dCMP deaminase
   H+ + dCMP + H2O <-> ammonium + dUMP  (cytosol)
   Genes: (NODE_169_length_88322_cov_50.502407_42) or (NODE_83_length_119917_cov_41.006516_120)
Subsystem: pyrimidine deoxyribonucleotides biosynthesis from CTP

1. nicotinate phosphoribosyltransferase
   nicotinate + 5-phospho-α-D-ribose 1-diphosphate + ATP + H2O -> β-nicotinate D-ribonucleotide + diphosphate + ADP + phosphate  (cytosol)
   Genes: NODE_54_length_149201_cov_45.837227_69
Subsystem: superpathway of NAD biosynthesis in eukaryotes

1. RXN-12621
   an [L-cysteine desulfurase]-S-sulfanyl-L-cysteine + a carboxy-adenylated-[ThiS sulfur-carrier protein] + a reduced two electron carrier <-> a thiocarboxylated-[ThiS sulfur-carrier protein] + an [L-cysteine desulfurase]-L-cysteine + AMP + an oxidized electron carrier + 2 H+  (cytosol)
Subsystem: thiazole biosynthesis II (aerobic bacteria)

1. sn-Glycerol-3-phosphate:NAD+ 2-oxidoreductase
   glycerone phosphate + NADH + H+ -> sn-glycerol 3-phosphate + NAD+  (cytosol)
Subsystem: glycerol-3-phosphate shuttle

1. pyridinium-3,5-bisthiocarboxylic acid mononucleotide nickel chelatase
   Ni2+ + pyridin-1-ium-3,5-bisthiocarboxylate mononucleotide -> pyridin-1-ium-3-thioamide-5-thiocarboxylate mononucleotide Ni pincer complex + 2 H+  (cytosol)
   Genes: NODE_42_length_169052_cov_52.594993_38
Subsystem: nickel cofactor biosynthesis

1. nicotinate-nucleotide—2-methyladenine phosphoribosyltransferase
   β-nicotinate D-ribonucleotide + 2-methyladenine -> nicotinate + 2-methyladenine ribotide phosphate + H+  (cytosol)
   Genes: NODE_271_length_69545_cov_38.920996_30
Subsystem: 2-methyladeninyl adenosylcobamide biosynthesis from adenosylcobinamide-GDP

1. 8-amino-7-oxononanoate synthase
   H+ + pimeloyl-CoA + L-alanine -> CO2 + CoA + (8S)-8-amino-7-oxononanoate  (cytosol)
   Genes: NODE_71_length_132419_cov_44.199775_38
Subsystem: biotin biosynthesis II

1. 8-amino-7-oxononanoate synthase
   a pimeloyl-[acp] + L-alanine + H+ -> (8S)-8-amino-7-oxononanoate + CO2 + a soluble [acyl-carrier protein]  (cytosol)
   Genes: NODE_71_length_132419_cov_44.199775_38
Subsystem: biotin biosynthesis I

1. nicotinate-nucleotide--methylbenzimidazole phosphoribosyltransferase
   β-nicotinate D-ribonucleotide + benzimidazole -> benzimidazole ribotide phosphate + nicotinate + H+  (cytosol)
   Genes: NODE_271_length_69545_cov_38.920996_30
Subsystem: benzimidazolyl adenosylcobamide biosynthesis from adenosylcobinamide-GDP

1. succinyl-diaminopimelate desuccinylase
   H2O + N-succinyl-L,L-2,6-diaminopimelate <-> L,L-diaminopimelate + succinate  (cytosol)
   Genes: (NODE_54_length_149201_cov_45.837227_46) or (NODE_42_length_169052_cov_52.594993_33) or (NODE_441_length_52199_cov_46.335341_38)
Subsystem: L-lysine biosynthesis I

1. nicotinate-nucleotide—adenine phosphoribosyltransferase
   β-nicotinate D-ribonucleotide + adenine -> nicotinate + adenine ribotide phosphate + H+  (cytosol)
   Genes: NODE_271_length_69545_cov_38.920996_30
Subsystem: adeninyl adenosylcobamide biosynthesis from adenosylcobinamide-GDP

1. nicotinate-nucleotide--5-methoxybenzimidazole phosphoribosyltransferase
   β-nicotinate D-ribonucleotide + 5-methoxybenzimidazole -> 5-methoxybenzimidazole ribotide phosphate + nicotinate + H+  (cytosol)
   Genes: NODE_271_length_69545_cov_38.920996_30
Subsystem: 5-methoxybenzimidazolyl adenosylcobamide biosynthesis from adenosylcobinamide-GDP

1. nicotinate-nucleotide--5-methoxy-6-methylbenzimidazole phosphoribosyltransferase
   β-nicotinate D-ribonucleotide + 5-methoxy-6-methylbenzimidazole -> 5-methoxy-6-methylbenzimidazole ribotide phosphate + nicotinate + H+  (cytosol)
   Genes: NODE_271_length_69545_cov_38.920996_30
Subsystem: 5-methoxy-6-methylbenzimidazolyl adenosylcobamide biosynthesis from adenosylcobinamide-GDP

1. 2-amino-3-ketobutyrate CoA ligase
   glycine + acetyl-CoA <-> L-2-amino-3-oxobutanoate + CoA  (cytosol)
   Genes: NODE_71_length_132419_cov_44.199775_38
Subsystem: superpathway of L-threonine metabolism

1. rxn07456
   2 ATP + hydrogencarbonate + ammonia -> 2 ADP + phosphate + carbamoyl phosphate + H+  (cytosol)
Subsystem: UREA CYCLE

1. acetylcitrulline deacetylase
   N-acetyl-L-citrulline + H2O <-> L-citrulline + acetate  (cytosol)
   Genes: (NODE_441_length_52199_cov_46.335341_40) or (NODE_42_length_169052_cov_52.594993_33) or (NODE_441_length_52199_cov_46.335341_38)
Subsystem: L-arginine biosynthesis III (via N-acetyl-L-citrulline)

1. icotinate-nucleotide--benzimidazole phosphoribosyltransferase
   β-nicotinate D-ribonucleotide + 5-methylbenzimidazole -> 5-methylbenzimidazole ribotide phosphate + nicotinate + H+  (cytosol)
   Genes: NODE_271_length_69545_cov_38.920996_30
Subsystem: 5-methylbenzimidazolyl adenosylcobamide biosynthesis from adenosylcobinamide-GDP

1. RXN-16909
   hydrogencarbonate + ATP -> carboxyphosphate + ADP  (cytosol)
2. RXN-22736
   carboxyphosphate + ammonia -> carbamate + phosphate + H+  (cytosol)
Subsystem: guadinomine B biosynthesis

1. nicotinate D-ribonucleotide:5,6-dimethylbenzimidazole phospho-D-ribosyltransferase
   β-nicotinate D-ribonucleotide + 5,6-dimethylbenzimidazole -> α-ribazole 5'-phosphate + nicotinate + H+  (cytosol)
   Genes: NODE_271_length_69545_cov_38.920996_30
Subsystem: superpathway of adenosylcobalamin salvage from cobinamide I

1. tRNA 2-thiolation protein
   a thiocarboxylated [SAMP] C-terminal glycine + a uridine34 in tRNA + ATP + H2O -> a [SAMP] C-terminal glycine + a 2-thiouridine34 in tRNA + AMP + diphosphate + 2 H+  (cytosol)
   Genes: NODE_206_length_80577_cov_41.410112_21
Subsystem: protein SAMPylation and SAMP-mediated thiolation

1. nicotinate-nucleotide--5-hydroxybenzimidazole phosphoribosyltransferase
   β-nicotinate D-ribonucleotide + 5-hydroxybenzimidazole -> 5-hydroxybenzimidazole ribotide phosphate + nicotinate + H+  (cytosol)
   Genes: NODE_271_length_69545_cov_38.920996_30
Subsystem: 5-hydroxybenzimidazolyl adenosylcobamide biosynthesis from adenosylcobinamide-GDP

1. homoserine dehydrogenase
   L-homoserine + NAD(P)+ <-> L-aspartate 4-semialdehyde + NAD(P)H + H+  (cytosol)
   Genes: NODE_42_length_169052_cov_52.594993_30
Subsystem: L-homoserine biosynthesis

1. fructose-bisphosphate aldolase
   β-D-fructofuranose 1-phosphate <-> glycerone phosphate + D-glyceraldehyde  (cytosol)
   Genes: NODE_42_length_169052_cov_52.594993_19
Subsystem: sucrose degradation V (sucrose alpha-glucosidase)

1. octaheme sulfite reductase
   sulfite + 6 a reduced ferredoxin [iron-sulfur] cluster + 8 H+ -> hydrogen sulfide + 6 an oxidized ferredoxin [iron-sulfur] cluster + 3 H2O  (cytosol)
   Genes: NODE_169_length_88322_cov_50.502407_34
Subsystem: assimilatory sulfate reduction II

1. tRNA (guanine37-N1)-methyltransferase
   S-adenosyl-L-methionine + guanine37 in tRNAPhe -> an N1-methylguanine37 in tRNAPhe + S-adenosyl-L-homocysteine + H+  (cytosol)
   Genes: NODE_83_length_119917_cov_41.006516_98
Subsystem: tRNA methylation (yeast)

1. ferredoxin--nitrite reductase
   ammonium + 2 H2O + 6 an oxidized ferredoxin [iron-sulfur] cluster <-> nitrite + 6 a reduced ferredoxin [iron-sulfur] cluster + 8 H+  (cytosol)
   Genes: NODE_169_length_88322_cov_50.502407_34
Subsystem: nitrate reduction II (assimilatory)

1. pantothenate kinase
   (R)-pantothenate + ATP <-> H+ + (R)-4'-phosphopantothenate + ADP  (cytosol)
   Genes: NODE_54_length_149201_cov_45.837227_49
Subsystem: superpathway of coenzyme A biosynthesis III (mammals)

1. NAD kinase
   NAD+ + ATP -> H+ + NADP+ + ADP  (cytosol)
   Genes: NODE_196_length_83039_cov_48.664622_70
Subsystem: NAD phosphorylation and dephosphorylation

1. guanine phosphoribosyltransferase
   guanine + 5-phospho-α-D-ribose 1-diphosphate -> GMP + diphosphate  (cytosol)
   Genes: NODE_169_length_88322_cov_50.502407_3
Subsystem: superpathway of guanine and guanosine salvage

1. UDP-N-acetylmuramoyl-L-alanyl-D-glutamyl-meso-2,6-diaminopimelyl-D-alanyl-D-alanine:undecaprenyl-phosphate transferase
   UDP-MurNAc-L-Ala-γ-D-Glu-meso-DAP-D-Ala-D-Ala + di-trans,octa-cis-undecaprenyl phosphate -> Und-PP-MurNAc-L-Ala-γ-D-Glu-meso-DAP-D-Ala-D-Ala + UMP  (cytosol)
   Genes: NODE_409_length_54820_cov_40.098366_15
2. UDP-N-acetyl-D-glucosamine:N-acetylmuramoyl-L-alanyl-D-glutamyl-meso-2,6-diaminopimelyl-D-alanyl-D-alanine-diphosphoundecaprenol 4-β-N-acetylglucosaminlytransferase
   Und-PP-MurNAc-L-Ala-γ-D-Glu-meso-DAP-D-Ala-D-Ala + UDP-N-acetyl-α-D-glucosamine <-> H+ + Und-PP-[β-D-GlcNAc-(1→4)]-MurNAc-L-Ala-γ-D-Glu-meso-DAP-D-Ala-D-Ala + UDP  (cytosol)
   Genes: NODE_42_length_169052_cov_52.594993_128
Subsystem: peptidoglycan biosynthesis I (meso-diaminopimelate containing)

1. Nicotinate D-ribonucleotide phosphohydrolase
   β-nicotinate D-ribonucleotide + H2O -> β-D-ribosylnicotinate + phosphate  (cytosol)
   Genes: NODE_54_length_149201_cov_45.837227_38
Subsystem: Nicotinate and nicotinamide metabolism

1. 5'-deoxyadenosine nucleosidase
   5'-deoxyadenosine + H2O -> 5-deoxy-D-ribose + adenine  (cytosol)
   Genes: NODE_42_length_169052_cov_52.594993_124
Subsystem: 5'-deoxyadenosine degradation II

1. NAD pyrophosphatase
   NAD+ + H2O -> AMP + β-nicotinamide D-ribonucleotide + 2 H+  (cytosol)
   Genes: NODE_71_length_132419_cov_44.199775_88
2. β-nicotinamide D-ribonucleotide phosphohydrolase
   β-nicotinamide D-ribonucleotide + H2O -> 1-(β-D ribofuranosyl)nicotinamide + phosphate  (cytosol)
   Genes: NODE_54_length_149201_cov_45.837227_38
Subsystem: pyridine nucleotide cycling (plants)

1. CMP phosphatase
   CMP + H2O -> cytidine + phosphate  (cytosol)
   Genes: NODE_54_length_149201_cov_45.837227_38
2. UMP phosphatase
   UMP + H2O -> uridine + phosphate  (cytosol)
   Genes: NODE_54_length_149201_cov_45.837227_38
Subsystem: UTP and CTP dephosphorylation I

1. 5'-methylthioadenosine nucleosidase
   S-methyl-5'-thioadenosine + H2O -> 5-(methylsulfanyl)-D-ribose + adenine  (cytosol)
   Genes: NODE_42_length_169052_cov_52.594993_124
Subsystem: S-methyl-5'-thioadenosine degradation I

1. AMP phosphatase
   AMP + H2O -> adenosine + phosphate  (cytosol)
   Genes: NODE_54_length_149201_cov_45.837227_38
Subsystem: purine nucleotides degradation II (aerobic)

1. prolipoprotein signal peptidase
   a [prolipoprotein]-S-1,2-diacyl-sn-glyceryl-L-cysteine + H2O <-> an (S-diacyl-sn-glyceryl)-L-cysteinyl-[apolipoprotein] + a lipoprotein signal peptide  (cytosol)
   Genes: (NODE_955_length_32967_cov_42.569731_12) or (NODE_83_length_119917_cov_41.006516_47)
Subsystem: lipoprotein posttranslational modification

1. threonine aldolase
   L-threonine <-> glycine + acetaldehyde  (cytosol)
   Genes: (NODE_92_length_115583_cov_42.311647_4) or (NODE_42_length_169052_cov_52.594993_117)
Subsystem: glycine biosynthesis IV

1. geranylgeranyl diphosphate synthase
   (2E,6E)-farnesyl diphosphate + 3-methylbut-3-en-1-yl diphosphate <-> geranylgeranyl diphosphate + diphosphate  (cytosol)
   Genes: NODE_196_length_83039_cov_48.664622_67
Subsystem: geranylgeranyl diphosphate biosynthesis

1. RXN-19546
   felinine -> 3-methyl-3-sulfanylbutan-1-ol + 2-aminoprop-2-enoate  (cytosol)
Subsystem: felinine and 3-methyl-3-sulfanylbutan-1-ol biosynthesis

1. inorganic pyrophosphatase
   H2O + diphosphate -> H+ + 2 phosphate  (cytosol)
   Genes: NODE_42_length_169052_cov_52.594993_110
Subsystem: (aminomethyl)phosphonate degradation

1. ATP synthase
   ATP [cytosol] + H2O [cytosol] + 3 H+ [cytosol] <-> ADP [cytosol] + phosphate [cytosol] + 4 H+ [extracellular]
   Genes: (NODE_42_length_169052_cov_52.594993_13) or (NODE_42_length_169052_cov_52.594993_11)
Subsystem: ATP biosynthesis

1. cysteine-S-conjugate β-lyase
   an L-cysteine-S-conjugate + H2O -> a thiol + pyruvate + ammonium  (cytosol)
   Genes: (NODE_645_length_42063_cov_43.033613_34) or (NODE_54_length_149201_cov_45.837227_35)
Subsystem: glutathione-mediated detoxification II

1. RXN-15582
   an L-cysteine-S-conjugate <-> a thiol + 2-aminoprop-2-enoate  (cytosol)
Subsystem: glutathione-mediated detoxification I

1. phosphomethylpyrimidine synthase
   S-adenosyl-L-methionine + 5-amino-1-(5-phospho-β-D-ribosyl)imidazole -> 4-amino-2-methyl-5-(phosphooxymethyl)pyrimidine + 5'-deoxyadenosine + L-methionine + formate + carbon monoxide + 3 H+  (cytosol)
   Genes: NODE_130_length_98291_cov_46.737153_6
2. phosphomethylpyrimidine kinase
   4-amino-2-methyl-5-(phosphooxymethyl)pyrimidine + ATP <-> 4-amino-2-methyl-5-(diphosphooxymethyl)pyrimidine + ADP  (cytosol)
   Genes: NODE_130_length_98291_cov_46.737153_8
Subsystem: 4-amino-2-methyl-5-diphosphomethylpyrimidine biosynthesis

1. 4,4'-diapolycopenedial dehydrogenase
   4,4'-diapolycopen-4,4'-dial + 2 H2O + 2 an oxidized electron carrier -> 4,4'-diapolycopenedioate + 2 a reduced two electron carrier + 2 H+  (cytosol)
   Genes: NODE_196_length_83039_cov_48.664622_54
Subsystem: 4,4'-diapolycopenedioate biosynthesis

1. cytoplasmic arsenate reductase
   arsenate + glutathione + a reduced glutaredoxin + 2 H+ -> arsenous acid + a [glutaredoxin]-glutathione disulfide + H2O  (cytosol)
   Genes: NODE_42_length_169052_cov_52.594993_103
Subsystem: arsenate detoxification I (glutaredoxin)

1. (indole-3-yl)acetonitrilase
   (indol-3-yl)acetonitrile + 2 H2O <-> (indol-3-yl)acetate + ammonium  (cytosol)
   Genes: NODE_130_length_98291_cov_46.737153_73
Subsystem: indole-3-acetate biosynthesis V (bacteria and fungi)

1. tRNA dimethylallyltransferase
   prenyl diphosphate + an adenosine37 in tRNA -> N6-(3-methylbut-2-en-1-yl)-adenosine37 in tRNA + diphosphate  (cytosol)
   Genes: NODE_83_length_119917_cov_41.006516_28
Subsystem: cis-zeatin biosynthesis

1. RXN-19364
   adenosylcob(III)alamin-[corrinoid adenosyltranferase] + an apo-methylmalonyl-CoA mutase + H+ -> adenosylcobalamin-[methylmalonyl-CoA mutase] + a  (cytosol)
2. RXN-19349
   cob(II)alamin-[CblC-CblD complex] + a -> cob(II)alamin-[corrinoid adenosyltranferase] + a [cyanocobalamin reductase CblC] + a [cobalamin trafficking protein CblD]  (cytosol)
Subsystem: cobalamin salvage (eukaryotic)

1. cardiolipin synthase
   a CDP-diacylglycerol + a phosphatidylglycerol <-> a cardiolipin + CMP + H+  (cytosol)
   Genes: NODE_271_length_69545_cov_38.920996_16
Subsystem: cardiolipin biosynthesis II

1. threonine synthase
   O-phospho-L-homoserine + H2O -> phosphate + L-threonine  (cytosol)
   Genes: (NODE_42_length_169052_cov_52.594993_20) or (NODE_130_length_98291_cov_46.737153_70)
Subsystem: L-threonine biosynthesis

1. aldose 1-epimerase
   α-D-glucopyranose <-> β-D-glucopyranose  (cytosol)
   Genes: NODE_83_length_119917_cov_41.006516_109
Subsystem: trehalose degradation VI (periplasmic)

1. cystathionine β-lyase
   L-cystathionine + H2O -> L-homocysteine + pyruvate + ammonium  (cytosol)
   Genes: (NODE_645_length_42063_cov_43.033613_34) or (NODE_54_length_149201_cov_45.837227_35)
Subsystem: superpathway of L-cysteine biosynthesis (fungi)

1. β L-selenocystathionase
   L-selenocystathionine + H2O -> seleno-L-homocysteine + pyruvate + ammonium  (cytosol)
   Genes: (NODE_645_length_42063_cov_43.033613_34) or (NODE_54_length_149201_cov_45.837227_35)
Subsystem: superpathway of seleno-compound metabolism

1. dimethylmaleate hydratase
   (2R,3S)-2,3-dimethylmalate <-> dimethylmaleate + H2O  (cytosol)
   Genes: (NODE_71_length_132419_cov_44.199775_91) or (NODE_71_length_132419_cov_44.199775_90)
Subsystem: nicotinate degradation III

1. NMN amidohydrolase
   β-nicotinamide D-ribonucleotide + H2O <-> ammonium + β-nicotinate D-ribonucleotide  (cytosol)
   Genes: NODE_271_length_69545_cov_38.920996_15
Subsystem: NAD salvage pathway II (PNC IV cycle)

1. (R)-2-methylmalate hydro-lyase (2-methylmaleate-forming)
   (R)-citramalate <-> citraconate + H2O  (cytosol)
   Genes: (NODE_71_length_132419_cov_44.199775_91) or (NODE_71_length_132419_cov_44.199775_90)
Subsystem: L-isoleucine biosynthesis II

1. diphosphate—fructose-6-phosphate 1-phosphotransferase
   β-D-fructofuranose 6-phosphate + diphosphate <-> H+ + phosphate + β-D-fructofuranose 1,6-bisphosphate  (cytosol)
   Genes: (NODE_242_length_74186_cov_48.684734_7) or (NODE_92_length_115583_cov_42.311647_13) or (NODE_42_length_169052_cov_52.594993_100)
Subsystem: glycolysis IV (plant cytosol)

1. diphosphate—D-sedoheptulose-7-phosphate 1-phosphotransferase
   D-sedoheptulose 7-phosphate + diphosphate <-> D-sedoheptulose 1,7-bisphosphate + phosphate + H+  (cytosol)
   Genes: (NODE_242_length_74186_cov_48.684734_7) or (NODE_92_length_115583_cov_42.311647_13) or (NODE_42_length_169052_cov_52.594993_100)
Subsystem: pentose phosphate pathway (non-oxidative branch) II

1. S-(6-hydroxy-4-methylhexan-4-yl)-L-cysteine β-lyase
   S-(6-hydroxy-4-methylhexan-4-yl)-L-cysteine + H2O -> 3-methyl-3-sulfanylhexan-1-ol + pyruvate + ammonium  (cytosol)
   Genes: (NODE_645_length_42063_cov_43.033613_34) or (NODE_54_length_149201_cov_45.837227_35)
Subsystem: S-(6-hydroxy-4-methylhexan-4-yl)-L-cysteinylglycine degradation

1. nitrogenase
   8 a reduced ferredoxin [iron-sulfur] cluster + N2 + 16 ATP + 16 H2O -> 8 an oxidized ferredoxin [iron-sulfur] cluster + H2 + 2 ammonium + 16 ADP + 16 phosphate + 6 H+  (cytosol)
   Genes: NODE_71_length_132419_cov_44.199775_80
Subsystem: nitrogen fixation I (ferredoxin)

1. 6-phosphogluconolactonase
   6-phospho D-glucono-1,5-lactone + H2O -> H+ + D-gluconate 6-phosphate  (cytosol)
   Genes: NODE_130_length_98291_cov_46.737153_58
Subsystem: pentose phosphate pathway (oxidative branch) I

1. 8-oxo-dGTP diphosphatase
   8-oxo-dGTP + H2O -> H+ + 8-oxo-dGMP + diphosphate  (cytosol)
   Genes: NODE_409_length_54820_cov_40.098366_34
Subsystem: oxidized GTP and dGTP detoxification

1. nitrophenyl phosphatase
   4-nitrophenyl phosphate + H2O -> 4-nitrophenol + phosphate + H+  (cytosol)
   Genes: NODE_130_length_98291_cov_46.737153_53
Subsystem: Aminobenzoate degradation

1. glutamyl-tRNAGln synthetase
   a tRNAGln + L-glutamate + ATP <-> an L-glutamyl-[tRNAGln] + AMP + diphosphate  (cytosol)
   Genes: NODE_409_length_54820_cov_40.098366_2
Subsystem: glutaminyl-tRNAgln biosynthesis via transamidation

1. L-alanine dehydrogenase
   L-alanine + H2O + NAD+ <-> pyruvate + ammonium + NADH + H+  (cytosol)
   Genes: NODE_130_length_98291_cov_46.737153_49
Subsystem: L-alanine degradation IV